Murein Recycling in Escherichia coli str. K-12 substr. MG1655
Subsystem of iteration3_140423_iDMisotopomer_Toya2010comparison_PGI (dmccloskey/SBaaS), a genome-scale metabolic model of Escherichia coli str. K-12 substr. MG1655. It holds 8 reactions and 5 genes.

1. D-alanine-D-alanine dipeptidase (ALAALAD), EC 3.4.13.22
   H2O + D-Alanyl-D-alanine => 2 D-Alanine  (cytoplasm)
   Genes: ddpX [b1488]

2. murein D,D-endopeptidase (murein4px4p) (periplasm) (MDDEP1pp)
   H2O + two disacharide linked murein units, tetrapeptide corsslinked tetrapeptide (A2pm->D-ala) (middle of chain) => two linked disacharide tetrapeptide murein units (uncrosslinked, middle of chain)  (periplasm)
   Genes: dacB [b3182] or mepA [b2328] or pbpG [b2134]

3. murein D,D-endopeptidase (murein3px4p) (periplasm) (MDDEP2pp)
   two disacharide linked murein units, tripeptide crosslinked tetrapeptide (A2pm->D-ala) (middle of chain) + H2O => two linked disacharide tetrapeptide and tripeptide murein units (uncrosslinked, middle of chain)  (periplasm)
   Genes: dacB [b3182] or mepA [b2328] or pbpG [b2134]

4. murein D,D-endopeptidase (murein5px4p) (periplasm) (MDDEP3pp)
   two disacharide linked murein units, pentapeptide crosslinked tetrapeptide (A2pm->D-ala) (middle of chain) + H2O => two linked disacharide pentapeptide and tetrapeptide murein units (uncrosslinked, middle of chain)  (periplasm)
   Genes: dacB [b3182] or mepA [b2328] or pbpG [b2134]

5. murein L,D-endopeptidase (murein3px3p) (periplasm) (MLDEP1pp)
   H2O + two disacharide linked murein units, tripeptide crosslinked tripeptide (A2pm->A2pm) (middle of chain) => two linked disacharide tripeptide murein units (uncrosslinked, middle of chain)  (periplasm)

6. murein L,D-endopeptidase (murein5px3p) (periplasm) (MLDEP2pp)
   two disacharide linked murein units, pentapeptide corsslinked tripeptide (A2pm->A2pm) (middle of chain) + H2O => two linked disacharide pentapeptide and tripeptide murein units (uncrosslinked, middle of chain)  (periplasm)

7. L-alanyl-gamma-glutamate epimerase (ALAGLUE), EC 5.1.1.20
   L-alanine-D-glutamate => L-alanine-L-glutamate  (cytoplasm)
   Genes: ycjG [b1325]

8. ALAGLUE_reverse
   L-alanine-L-glutamate => L-alanine-D-glutamate  (cytoplasm)
   Genes: ycjG [b1325]